One subsystem of Path2Models BMID000000142288, a genome-scale metabolic model of Riemerella anatipestifer RA-CH-1: 13 reactions and 9 genes.
The model assigns no subsystems; reactions are grouped by the KEGG pathway of their KEGG reaction, so a group may be only a fragment of its pathway. Arrows are two-way because the pipeline did not curate directions.

1. glycerone phosphate:iminosuccinate alkyltransferase (cyclizing), EC 2.5.1.72
   Iminoaspartate + glycerone phosphate <=> 2 H2O + quinolinate(2-) + phosphate  (intracellular)
   Genes: B739_0342

2. Nicotinamide amidohydrolase, EC 3.5.1.19
   H2O + nicotinamide <=> NH4(+) + nicotinate  (intracellular)
   Genes: B739_1729

3. Nicotinate D-ribonucleoside:orthophosphate ribosyltransferase, EC 2.4.2.1
   H(+) + nicotinate + alpha-D-ribose 1-phosphate(2-) <=> beta-D-ribosylnicotinate + phosphate  (intracellular)
   Genes: B739_1220

4. Nicotinate D-ribonucleotide phosphohydrolase, EC 3.1.3.5
   nicotinate beta-D-ribonucleotide + H2O <=> beta-D-ribosylnicotinate + phosphate  (intracellular)
   Genes: B739_0702 or B739_1595

5. Nicotinate D-ribonucleotide:diphosphate phosphoribosyltransferase, EC 2.4.2.11
   H(+) + nicotinate + 5-phosphoribosyl diphosphate <=> diphosphate(3-) + nicotinate beta-D-ribonucleotide  (intracellular)
   Genes: B739_0491

6. ATP:nicotinamide-nucleotide adenylyltransferase, EC 2.7.7.1, 2.7.7.18
   H(+) + nicotinate beta-D-ribonucleotide + ATP <=> diphosphate(3-) + deamido-NAD(2-)  (intracellular)
   Genes: B739_1003

7. deamido-NAD+:ammonia ligase (AMP-forming), EC 6.3.1.5, 6.3.5.1
   H(+) + diphosphate(3-) + AMP + NAD(+) <=> NH4(+) + ATP + deamido-NAD(2-)  (intracellular)
   Genes: B739_0242

8. Deamido-NAD+:L-glutamine amido-ligase (AMP-forming), EC 6.3.1.5, 6.3.5.1
   H2O + ATP + deamido-NAD(2-) + L-glutamine zwitterion <=> H(+) + diphosphate(3-) + AMP + NAD(+) + L-glutamate  (intracellular)
   Genes: B739_0242

9. ATP:nicotinamide-nucleotide adenylyltransferase, EC 2.7.7.1, 2.7.7.18
   H(+) + ATP + beta-nicotinamide D-ribonucleotide <=> diphosphate(3-) + NAD(+)  (intracellular)
   Genes: B739_1003

10. ATP:NAD+ 2'-phosphotransferase, EC 2.7.1.23
   H(+) + NADP(+) + ADP <=> ATP + NAD(+)  (intracellular)
   Genes: B739_0955

11. NADPH:NAD+ oxidoreductase, EC 1.6.1.1, 1.6.1.2
   NADPH + NAD(+) <=> NADH(2-) + NADP(+)  (intracellular)
   Genes: B739_0955

12. Nicotinamide ribonucleotide phosphohydrolase, EC 3.1.3.5
   H2O + beta-nicotinamide D-ribonucleotide <=> beta-nicotinamide D-riboside + phosphate  (intracellular)
   Genes: B739_0702 or B739_1595

13. N-Ribosylnicotinamide:orthophosphate ribosyltransferase, EC 2.4.2.1
   H(+) + nicotinamide + alpha-D-ribose 1-phosphate(2-) <=> beta-nicotinamide D-riboside + phosphate  (intracellular)
   Genes: B739_1220

Genes: B739_0342, B739_0702, B739_1595, B739_1220, B739_1003, B739_0242, B739_0491, B739_1729, B739_0955

Subsystem: Nicotinate and nicotinamide metabolism